One subsystem of 2702.299 (emmamglass/Gardnerella-Interactions), a genome-scale metabolic model of Gardnerella vaginalis: 3 reactions and 4 genes.
The model file names no subsystems; reactions are grouped by the subsystem or pathway that their identifiers have in BiGG, VMH, KEGG or MetaCyc, so a group may be only a fragment of its pathway.
Gene identifiers with a prefix, such as lre:Lreu_0255, appear to be sequence matches in KEGG and can belong to other species.

reaction | equation | compartment | EC | gene rule | PMID
ALAR | L-Alanine <=> D-Alanine | cytosol | 5.1.1.1 | lre:Lreu_0255 | -
D-Alanine:poly(ribitol phosphate) ligase (AMP-forming) | D-Alanine + (Ribitol phosphate)n + ATP <=> O-D-Alanyl-poly(ribitol phosphate) + PPi + AMP + H+ | cytosol | 6.1.1.13 | lmu:LBLM1_10570 or lrr:N134_01300 | -
ALAALAr | ATP + 2 D-Alanine => ADP + Phosphate + H+ + Ala-Ala | cytosol | 6.3.2.4 | lru:HMPREF0538_21700 | -

Subsystem: D-Alanine metabolism